model_lp7 (SystemsBioinformatics/pub-data): Biotin metabolism
Organism: Lactiplantibacillus plantarum WCFS1
8 reactions and 7 genes.

- Biotin + ATP ⇌ Biotinyl-5''-AMP + Diphosphate in the C 00001. R01074 (ATP+Biotin<=>Diphosphate+Biotinyl-5'-AMP), encoded by lp_0337.
- Apo-[carboxylase] + Biotinyl-5''-AMP ⇌ Holo-[carboxylase] + AMP in the C 00001. R05145 (Biotinyl-5'-AMP+Apo-[carboxylase]<=>AMP+Holo-[carboxylase]), encoded by lp_0337.
- Glutaryl-[acp] methyl ester + Malonyl-[acyl-carrier protein] ⇌ 3-Ketopimeloyl-[acp] methyl ester + CO2 + Acyl-carrier protein in the C 00001. R10119 (Glutaryl-[acp]methylester+Malonyl-[acyl-carrierprotein]<=>3-Ketopimeloyl-[acp]methylester+CO2+Acyl-carrierprotein), encoded by lp_1675.
- Malonyl-[acp] methyl ester + Malonyl-[acyl-carrier protein] ⇌ CO2 + 3-Ketoglutaryl-[acp] methyl ester + Acyl-carrier protein in the C 00001. R10115 (Malonyl-[acp]methylester+Malonyl-[acyl-carrierprotein]<=>3-Ketoglutaryl-[acp]methylester+CO2+Acyl-carrierprotein), encoded by lp_1675.
- 3-Ketoglutaryl-[acp] methyl ester + NADPH + H+ ⇌ 3-Hydroxyglutaryl-[acp] methyl ester + NADP+ in the C 00001. R10116 (3-Ketoglutaryl-[acp]methylester+NADPH+H+<=>3-Hydroxyglutaryl-[acp]methylester+NADP+), encoded by lp_1674 or lp_2568 or lp_0364 or lp_0159.
- 3-Hydroxyglutaryl-[acp] methyl ester ⇌ Enoylglutaryl-[acp] methyl ester + H2O in the C 00001. R10117 (3-Hydroxyglutaryl-[acp]methylester<=>Enoylglutaryl-[acp]methylester+H2O), encoded by lp_1670.
- 3-Ketopimeloyl-[acp] methyl ester + NADPH + H+ ⇌ NADP+ + 3-Hydroxypimeloyl-[acp] methyl ester in the C 00001. R10120 (3-Ketopimeloyl-[acp]methylester+NADPH+H+<=>3-Hydroxypimeloyl-[acp]methylester+NADP+), encoded by lp_0159 or lp_2568 or lp_0364 or lp_1674.
- 3-Hydroxypimeloyl-[acp] methyl ester ⇌ H2O + Enoylpimeloyl-[acp] methyl ester in the C 00001. R10121 (3-Hydroxypimeloyl-[acp]methylester<=>Enoylpimeloyl-[acp]methylester+H2O), encoded by lp_1670.

Genes: lp_0337, lp_1675, lp_1670, lp_0159, lp_2568, lp_0364, lp_1674